Alternate Carbon Metabolism in Bifidobacterium actinocoloniiforme DSM 22766
Subsystem of KBase model GCF_001263395.1, a genome-scale metabolic model of Bifidobacterium actinocoloniiforme DSM 22766. It holds 4 reactions and 5 genes.
The model file names no subsystems; reactions are grouped by the subsystem or pathway that their identifiers have in BiGG, VMH, KEGG or MetaCyc, so a group may be only a fragment of its pathway.

- H2O + LACT ⇌ D-Glucose + Galactose in the cytosol. Lactose galactohydrolase (EC 3.2.1.108, 3.2.1.23), encoded by AB656_RS05630 and AB656_RS05580 and AB656_RS03090 and AB656_RS00610 and AB656_RS00665.
- Glycolate + Ubiquinone-8 → Glyoxalate + Ubiquinol-8 in the cytosol. Glycolate oxidase, no gene assigned.
- CO2 + 2 NH3 + Ureidoglycolate → 2 H2O + 2 H+ + Allantoate in the cytosol. allantoate amidohydrolase (EC 3.5.3.9), no gene assigned.
- 2 H+ + UMP + N-Acetyl-D-glucosamine1-phosphate → H2O + UDP-N-acetylglucosamine in the cytosol. UDP-N-acetyl-D-glucosamine pyrophosphohydrolase (periplasm) (EC 3.6.1.45), no gene assigned.